Methionine Metabolism in an organism or community that the file does not name
Subsystem of lane121s003980_megahit (franciscozorrilla/soil_auxo), a genome-scale metabolic model of an organism or community that the file does not name. It holds 22 reactions and 18 genes.
The model file names no subsystems; reactions are grouped by the subsystem or pathway that their identifiers have in BiGG, VMH, KEGG or MetaCyc, so a group may be only a fragment of its pathway.

1. 1 2 dihydroxy 3 keto 5 methylthiopentene dioxygenase  2 keto 4 methylthiobutyrate (DKMD2K)
   1 2 dihydroxy 3 keto 5 methylthiopentene + O2 -> 2-keto-4-methylthiobutyrate + Formate  (cytosol)
   Genes: k141_137_flag_0_multi_243_9786_len_578528_391
   MetaNetX MNXR97494

2. Homoserine O trans acetylase (HSERTA), EC 2.3.1.31
   Acetyl-CoA + L-Homoserine -> O Acetyl L homoserine + CoA  (cytosol)
   Genes: k141_16_flag_0_multi_265_9762_len_279124_94 or k141_99_flag_0_multi_246_9684_len_93425_52
   Rhea 13701, 13702; KEGG R01776; MetaNetX MNXR100736

3. O acetylhomoserine  thiol  lyase (AHSERL2), EC 2.5.1.49
   O Acetyl L homoserine + Hydrogen sulfide -> Acetate + H+ + L-Homocysteine  (cytosol)
   Genes: k141_16_flag_0_multi_265_9762_len_279124_93
   Rhea 27822, 27823; KEGG R01287; MetaNetX MNXR95631

4. HCYSS2
   Acetate + H+ + L-Homocysteine + Sulfite + Oxidized thioredoxin -> O Acetyl L homoserine + Reduced thioredoxin + Thiosulfate  (cytosol)

5. L-methionine-S-oxide reductase (METSOXR1), EC 1.8.4.13, 1.8.4.14
   L-Methionine Sulfoxide + Reduced thioredoxin -> H2O + L-Methionine + Oxidized thioredoxin  (cytosol)
   Genes: k141_109_flag_0_multi_231_9899_len_274017_114 or k141_124_flag_0_multi_258_5493_len_283475_214
   KEGG R02025; MetaNetX MNXR101484

6. Methionine adenosyltransferase (METAT), EC 2.5.1.6
   ATP + H2O + L-Methionine -> S-Adenosyl-L-methionine + Phosphate + Diphosphate  (cytosol)
   Genes: k141_99_flag_0_multi_246_9684_len_93425_16
   Rhea 21080, 21081; KEGG R00177; MetaNetX MNXR101407

7. Cytosine 5 methyltransferase (CYTOM), EC 2.1.1.37
   S-Adenosyl-L-methionine + Cytosine <-> 5-Methylcytosine + S-Adenosyl-L-homocysteine + H+  (cytosol)
   MetaNetX MNXR97062

8. S-adenosylhomocysteine nucleosidase (AHCYSNS), EC 3.2.2.9
   S-Adenosyl-L-homocysteine + H2O -> Adenine + S-Ribosyl-L-homocysteine  (cytosol)
   Genes: k141_163_flag_1_multi_202_9639_len_280140_81 or k141_91_flag_0_multi_246_0000_len_229253_100
   Rhea 17805, 17806; KEGG R00194; MetaNetX MNXR95625

9. S-ribosylhomocysteine cleavage enzyme (RHCCE), EC 4.4.1.21
   S-Ribosyl-L-homocysteine -> 4,5-dihydroxy-2,3-pentanedione + L-Homocysteine  (cytosol)
   Genes: k141_121_flag_0_multi_259_9317_len_91171_15
   Rhea 17753, 17754; KEGG R01291; MetaNetX MNXR104026

10. Adenosylhomocysteinase (AHCi), EC 3.3.1.1
   S-Adenosyl-L-homocysteine + H2O <-> Adenosine + L-Homocysteine  (cytosol)
   Rhea 21708, 21709; KEGG R00192; MetaNetX MNXR95492

11. Cystathionine beta synthase (CYSTS), EC 4.2.1.22
   L-Homocysteine + L-Serine -> L-Cystathionine + H2O  (cytosol)
   Genes: k141_91_flag_0_multi_246_0000_len_229253_99
   Rhea 10112, 10113; KEGG R01290; MetaNetX MNXR97019

12. Cystathionine g lyase (CYSTGL), EC 4.4.1.1
   L-Cystathionine + H2O -> 2-Oxobutanoate + L-Cysteine + Ammonium  (cytosol)
   Genes: k141_133_flag_1_multi_255_0000_len_171254_57 or k141_91_flag_0_multi_246_0000_len_229253_98
   Rhea 14005, 14006; KEGG R01001; MetaNetX MNXR97012

13. O-succinylhomoserine lyase (L-cysteine) (SHSL1), EC 2.5.1.48
   L-Cysteine + O-Succinyl-L-homoserine -> L-Cystathionine + H+ + Succinate  (cytosol)
   Genes: k141_137_flag_0_multi_243_9786_len_578528_616
   Rhea 20397, 20398; KEGG R03260; MetaNetX MNXR104380

14. Cystathionine b-lyase (CYSTL), EC 4.4.1.8
   L-Cystathionine + H2O -> L-Homocysteine + Ammonium + Pyruvate  (cytosol)
   Genes: k141_124_flag_0_multi_258_5493_len_283475_294 or k141_137_flag_0_multi_243_9786_len_578528_617
   Rhea 13965, 13966; KEGG R01286; MetaNetX MNXR96469

15. Methionine synthase (METS), EC 2.1.1.13
   5-Methyltetrahydrofolate + L-Homocysteine -> H+ + L-Methionine + 5,6,7,8-Tetrahydrofolate  (cytosol)
   Genes: k141_137_flag_0_multi_243_9786_len_578528_352 or k141_137_flag_0_multi_243_9786_len_578528_614
   Rhea 11172, 11173; KEGG R00946; MetaNetX MNXR101481

16. Methionine g lyase (METGL), EC 4.4.1.11
   H2O + L-Methionine -> 2-Oxobutanoate + Methanethiol + Ammonium  (cytosol)
   Genes: k141_133_flag_1_multi_255_0000_len_171254_57
   Rhea 23800, 23801; KEGG R00654; MetaNetX MNXR101474

17. Methionine oxidation (spontaneous) (METOX1s)
   Hydrogen peroxide + L-Methionine -> H2O + L-Methionine Sulfoxide  (cytosol)
   Genes: none (spontaneous)
   MetaNetX MNXR101479

18. Methionine oxidation 2 (spontaneous) (METOX2s)
   Hydrogen peroxide + L-Methionine -> H2O + L-methionine-R-sulfoxide  (cytosol)
   Genes: none (spontaneous)
   MetaNetX MNXR138590

19. L-methionine-R-sulfoxide reductase (METSOXR2), EC 1.8.4.14
   L-methionine-R-sulfoxide + Reduced thioredoxin -> H2O + L-Methionine + Oxidized thioredoxin  (cytosol)
   Genes: k141_109_flag_0_multi_231_9899_len_274017_114 or k141_124_flag_0_multi_258_5493_len_283475_214
   KEGG R07608; MetaNetX MNXR138594

20. O succinylhomoserine lyase  H2S (SHSL2), EC 2.5.1.-, 2.5.1.48
   Hydrogen sulfide + O-Succinyl-L-homoserine <-> L-Homocysteine + Succinate + H+  (cytosol)
   Genes: k141_137_flag_0_multi_243_9786_len_578528_616
   Rhea 27826, 27827; KEGG R01288; MetaNetX MNXR104382

21. Homoserine O-succinyltransferase (HSST), EC 2.3.1.46
   L-Homoserine + Succinyl-CoA -> CoA + O-Succinyl-L-homoserine  (cytosol)
   Genes: k141_16_flag_0_multi_265_9762_len_279124_94
   Rhea 22008, 22009; KEGG R01777; MetaNetX MNXR100741

22. O succinylhomoserine lyase  elimination   reversible (SHSL4r), EC 2.5.1.48, 4.2.99.9
   H2O + O-Succinyl-L-homoserine -> 2-Oxobutanoate + H+ + Ammonium + Succinate  (cytosol)
   Genes: k141_137_flag_0_multi_243_9786_len_578528_616
   KEGG R00999; MetaNetX MNXR104384